Cardiolipin Biosynthesis CL(i-13:0/a-25:0/i-16:0/i-22:0) (SMP0056757, PW057675)

Organism: Homo sapiens
Category: Disease

Summary
Cardiolipin (CL) is an important component of the inner mitochondrial membrane where it constitutes about 20% of the total lipid composition. It is essential for the optimal function of numerous enzymes that are involved in mitochondrial energy metabolism. (Wikipedia) Cardiolipin biosynthesis occurs mainly in the mitochondria, but there also exists an alternative synthesis route for CDP-diacylglycerol that takes place in the endoplasmic reticulum. This second route may supplement this pathway. All membrane-localized enzymes are coloured dark green in the image. First, dihydroxyacetone phosphate (or glycerone phosphate) from glycolysis is used by the cytosolic enzyme glycerol-3-phosphate dehydrogenase [NAD(+)] to synthesize sn-glycerol 3-phosphate. Second, the mitochondrial outer membrane enzyme glycerol-3-phosphate acyltransferase esterifies an acyl-group to the sn-1 position of sn-glycerol 3-phosphate to form 1-acyl-sn-glycerol 3-phosphate (lysophosphatidic acid or LPA). Third, the enzyme 1-acyl-sn-glycerol-3-phosphate acyltransferase converts LPA into phosphatidic acid (PA or 1,2-diacyl-sn-glycerol 3-phosphate) by esterifying an acyl-group to the sn-2 position of the glycerol backbone. PA is then transferred to the inner mitochondrial membrane to continue cardiolipin synthesis. Fourth, magnesium-dependent phosphatidate cytidylyltransferase catalyzes the conversion of PA into CDP-diacylglycerol. Fifth, CDP-diacylglycerol--glycerol-3-phosphate 3-phosphatidyltransferase synthesizes phosphatidylglycerophosphate (PGP). Sixth, phosphatidylglycerophosphatase and protein-tyrosine phosphatase dephosphorylates PGP to form phosphatidylglycerol (PG). Last, cardiolipin synthase catalyzes the synthesis of cardiolipin by transferring a phosphatidyl group from a second CDP-diacylglycerol to PG. It requires a divalent metal cation cofactor. Newly synthesized cardiolipins undergo remodeling, a process carried out by the enzyme tafazzin. A mutated tafazzin gene disrupts this post-synthetic remodeling and causes Barth syndrome (BTHS), an X-linked human disease (PMID: 16973164). BTHS patients seem to lack acyl specificity and consequently, many potential cardiolipin species can exist (PMID: 16226238).

Proteins
Phosphatidate cytidylyltransferase 2 (CDS2, O95674); Cardiolipin synthase (CRLS1, Q9UJA2); CDP-diacylglycerol--glycerol-3-phosphate 3-phosphatidyltransferase, mitochondrial (PGS1, Q32NB8); Glycerol-3-phosphate acyltransferase 1, mitochondrial (GPAM, Q9HCL2); Glycerol-3-phosphate dehydrogenase [NAD(+)], cytoplasmic (GPD1, P21695); Phosphatidylglycerophosphatase and protein-tyrosine phosphatase 1 (PTPMT1, Q8WUK0); 1-acyl-sn-glycerol-3-phosphate acyltransferase epsilon (AGPAT5, Q9NUQ2)

Metabolites
Anteisopentacosanoyl-CoA; CDP-DG(i-13:0/a-25:0); CDP-DG(i-16:0/i-22:0); CL(i-13:0/a-25:0/i-16:0/i-22:0); Coenzyme A; Cytidine monophosphate; Cytidine triphosphate; Dihydroxyacetone phosphate; Glycerol 3-phosphate; Hydrogen Ion; Isotridecanoyl-CoA; LPA(i-13:0/0:0); NAD; NADH; PA(i-13:0/a-25:0); PG(i-13:0/a-25:0); PGP(i-13:0/a-25:0); Phosphate; Pyrophosphate; Water

Steps
1. NADH + Dihydroxyacetone phosphate + Hydrogen Ion => NAD + Glycerol 3-phosphate; catalyst: Glycerol-3-phosphate dehydrogenase [NAD(+)], cytoplasmic (GPD1)
2. Isotridecanoyl-CoA + Glycerol 3-phosphate => Coenzyme A + LPA(i-13:0/0:0); catalyst: Glycerol-3-phosphate acyltransferase 1, mitochondrial (GPAM)
3. LPA(i-13:0/0:0) + Anteisopentacosanoyl-CoA => Coenzyme A + PA(i-13:0/a-25:0); catalyst: 1-acyl-sn-glycerol-3-phosphate acyltransferase epsilon (AGPAT5)
4. Cytidine triphosphate + PA(i-13:0/a-25:0) => CDP-DG(i-13:0/a-25:0) + Pyrophosphate; catalyst: Phosphatidate cytidylyltransferase 2 (CDS2); EC 2.7.7.41
5. CDP-DG(i-13:0/a-25:0) + Glycerol 3-phosphate => Cytidine monophosphate + PGP(i-13:0/a-25:0); catalyst: CDP-diacylglycerol--glycerol-3-phosphate 3-phosphatidyltransferase, mitochondrial (PGS1); EC 2.7.8.5
6. Water + PGP(i-13:0/a-25:0) => PG(i-13:0/a-25:0) + Phosphate; catalyst: Phosphatidylglycerophosphatase and protein-tyrosine phosphatase 1 (PTPMT1)
7. CDP-DG(i-16:0/i-22:0) + PG(i-13:0/a-25:0) => Cytidine monophosphate + CL(i-13:0/a-25:0/i-16:0/i-22:0); catalyst: Cardiolipin synthase (CRLS1)

Linked pathways
Glycolysis via Dihydroxyacetone phosphate

References
PMID 16678169, PMID 21173190, PMID 22409430, PMID 18238778, PMID 16460752, PMID 24549054, PMID 7772607, PMID 14702039, PMID 17974005